Pentose phosphate pathway in an organism or community that the file does not name
Subsystem of ProkkaHalomonasModel (EnuhBlaise/Halomonas-elongata-Genome-Scale-Model), a genome-scale metabolic model of an organism or community that the file does not name. It holds 14 reactions and 12 genes.
The model file names no subsystems; reactions are grouped by the subsystem or pathway that their identifiers have in BiGG, VMH, KEGG or MetaCyc, so a group may be only a fragment of its pathway.

1. 6-phosphogluconate dehydratase, EC 4.2.1.12
   6-Phospho-D-gluconate → 2-Dehydro-3-deoxy-D-gluconate 6-phosphate + H2O  (cytosol)
   Genes: JKPJFFLP_00043

2. 2-dehydro-3-deoxy-phosphogluconate aldolase, EC 4.1.2.55
   2-Dehydro-3-deoxy-D-gluconate 6-phosphate → Glyceraldehyde 3-phosphate + Pyruvate  (cytosol)
   Genes: JKPJFFLP_02894

3. Transaldolase, EC 2.2.1.2
   Glyceraldehyde 3-phosphate + Sedoheptulose 7-phosphate ⇌ D-Erythrose 4-phosphate + D-Fructose 6-phosphate  (cytosol)
   Genes: JKPJFFLP_02669

4. Sedoheptulose 1,7-bisphosphate D-glyceraldehyde-3-phosphate-lyase, EC 4.1.2.13
   Sedoheptulose 1,7-bisphosphate ⇌ Dihydroxyacetone phosphate + D-Erythrose 4-phosphate  (cytosol)
   Genes: JKPJFFLP_02868

5. Transketolase, EC 2.2.1.1
   D-Erythrose 4-phosphate + D-Xylulose 5-phosphate ⇌ D-Fructose 6-phosphate + Glyceraldehyde 3-phosphate  (cytosol)
   Genes: JKPJFFLP_03588

6. Transketolase, EC 2.2.1.1
   Alpha-D-Ribose 5-phosphate + D-Xylulose 5-phosphate ⇌ Glyceraldehyde 3-phosphate + Sedoheptulose 7-phosphate  (cytosol)
   Genes: JKPJFFLP_03588

7. Phosphofructokinase (s7p), EC 2.7.1.11
   ATP + Sedoheptulose 7-phosphate → ADP + H+ + Sedoheptulose 1,7-bisphosphate  (cytosol)
   Genes: JKPJFFLP_03277

8. Sedoheptulose-bisphosphatase, EC 3.1.3.37
   H2O + Sedoheptulose 1,7-bisphosphate → Phosphate + Sedoheptulose 7-phosphate  (cytosol)
   Genes: JKPJFFLP_02665

9. Glucose 6-phosphate dehydrogenase, EC 1.1.1.49
   D-Glucose 6-phosphate + NADP+ ⇌ 6-phospho-D-glucono-1,5-lactone + H+ + NADPH  (cytosol)
   Genes: JKPJFFLP_00949

10. Glucose 6 phosphate isomerase, EC 5.3.1.9
   D-Glucose 6-phosphate ⇌ Beta D glucose 6 phosphate  (cytosol)
   Genes: JKPJFFLP_04359

11. Beta-D-Glucose-6-phosphate NADP+ 1-oxoreductase, EC 1.1.1.49
   NADP+ + Beta D glucose 6 phosphate → 6-phospho-D-glucono-1,5-lactone + H+ + NADPH  (cytosol)

12. Phosphogluconate dehydrogenase, EC 1.1.1.44
   6-Phospho-D-gluconate + NADP+ → CO2 + NADPH + D-Ribulose 5-phosphate  (cytosol)
   Genes: JKPJFFLP_00952

13. Ribulose 5-phosphate 3-epimerase, EC 5.1.3.1
   D-Ribulose 5-phosphate ⇌ D-Xylulose 5-phosphate  (cytosol)
   Genes: JKPJFFLP_03589

14. Ribose-5-phosphate isomerase, EC 5.3.1.6
   Alpha-D-Ribose 5-phosphate ⇌ D-Ribulose 5-phosphate  (cytosol)
   Genes: JKPJFFLP_04273

Genes: JKPJFFLP_02894, JKPJFFLP_00043, JKPJFFLP_02868, JKPJFFLP_00949, JKPJFFLP_04359, JKPJFFLP_00952, JKPJFFLP_03277, JKPJFFLP_03589, JKPJFFLP_04273, JKPJFFLP_02665, JKPJFFLP_02669, JKPJFFLP_03588